1496.3129.PATRIC.KEGGprot.bhi (csbl/cdifficile_diet_interactions): Folate biosynthesis
Organism: an organism or community that the file does not name
12 reactions and 17 genes.
The model file names no subsystems; reactions are grouped by the subsystem or pathway that their identifiers have in BiGG, VMH, KEGG or MetaCyc, so a group may be only a fragment of its pathway.
Identifiers like fva:FV113G1_34140 are KEGG genes, often of other species, which seem to stand in for this genome's matching genes.

1. Gtp 8,9-Hydrolase (rxn00302_c), EC 3.5.4.16
   H2O + GTP -> Formamidopyrimidine nucleoside triphosphate + H+  (cytosol)
   Genes: fva:FV113G1_34140 or cdf:CD630_14490 or ccoc:CCON33237_0885

2. Formamidopyrimidine Nucleoside Triphosphate Amidohydrolase (rxn03419_c), EC 3.5.4.16
   H2O + Formamidopyrimidine nucleoside triphosphate <-> 2,5-Diaminopyrimidine nucleoside triphosphate + Formate + H+  (cytosol)
   Genes: fva:FV113G1_34140 or cdf:CD630_14490 or ccoc:CCON33237_0885

3. 2,5-Diaminopyrimidine Nucleoside Triphosphate Mutase (rxn03421_c), EC 3.5.4.16
   2,5-Diaminopyrimidine nucleoside triphosphate <-> 2,5-Diamino-6-(5'-triphosphoryl-3',4'-trihydroxy-2'-oxopentyl)- amino-4-oxopyrimidine  (cytosol)
   Genes: fva:FV113G1_34140 or cdf:CD630_14490 or ccoc:CCON33237_0885

4. 2-Amino-4-Hydroxy-6-(Erythro-1,2,3-Trihydroxypropyl) Dihydropteridine Triphosphate Hydrolase (rxn03174_c), EC 3.5.4.16
   2,5-Diamino-6-(5'-triphosphoryl-3',4'-trihydroxy-2'-oxopentyl)- amino-4-oxopyrimidine -> 7,8-Dihydroneopterin 3'-triphosphate + H2O  (cytosol)
   Genes: fva:FV113G1_34140 or cdf:CD630_14490 or ccoc:CCON33237_0885

5. 2-Amino-4-Hydroxy-6-(Erythro-1,2,3-Trihydroxypropyl) Dihydropteridine Triphosphate Phosphohydrolase (Alkaline Optimum) (rxn03167_c), EC 3.1.3.1
   3 H2O + 7,8-Dihydroneopterin 3'-triphosphate -> 3 Phosphate + 2 H+ + Dihydroneopterin  (cytosol)
   Genes: pmo:Pmob_1448 or llm:llmg_1854

6. Dihydroneopterin Aldolase (rxn30368_c), EC 4.1.2.25
   Dihydroneopterin <-> Glycolaldehyde + 6-hydroxymethyl dihydropterin  (cytosol)
   Genes: cdc:CD196_1323

7. 2-amino-4-hydroxy-6-hydroxymethyldihydropteridine diphosphokinase (rxn30396_c), EC 2.7.6.3
   ATP + 6-hydroxymethyl dihydropterin <-> 2-Amino-4-hydroxy-6-hydroxymethyl-7-8-dihydropteridinediphosphate + AMP + 2 H+  (cytosol)
   Genes: cdf:CD630_14520

8. (2-amino-4-hydroxy-7,8-dihydropteridin-6-yl)methyl-diphosphate:4-aminobenzoate 2-amino-4-hydroxydihydropteridine-6-methenyltransferase (rxn30380_c), EC 2.5.1.15
   ABEE + 2-Amino-4-hydroxy-6-hydroxymethyl-7-8-dihydropteridinediphosphate -> Dihydropteroate + PPi  (cytosol)
   Genes: pdc:CDIF630_01614

9. 7,8-dihydrofolate synthetase (rxn19488_c), EC 6.3.2.12, 6.3.2.17
   ATP + L-Glutamate + Dihydropteroate -> ADP + Phosphate + H+ + Dihydrofolate  (cytosol)
   Genes: cdf:CD630_32530

10. Aminodeoxychorismate Synthase (rxn20499_c), EC 2.6.1.85
   L-Glutamine + Chorismate <-> ADC + L-Glutamate  (cytosol)
   Genes: cdf:CD630_14450 or cdc:CD196_1318

11. Aminodeoxychorismate Lyase (rxn19071_c), EC 4.1.3.38
   ADC -> ABEE + Pyruvate + H+  (cytosol)
   Genes: cst:CLOST_1762 or cdf:CD630_14470

12. Molybdenum Cofactor Biosynthesis Protein 1 (rxn24829_c), EC 4.1.99.18
   H2O + GTP -> 8-amino-2,12,12-trihydroxy-4,4a,5a,6,9,10,11,11a,12,12a-decahydro-[1,3,2]dioxaphosphinino[4',5':5,6]pyrano[3,2-g]pteridine 2-oxide + PPi + H+  (cytosol)
   Genes: mev:Metev_1605 or cdf:CD630_17130 or tphg:FUT81_11845 or tba:TERMP_00930